Mannose Metabolism in Tropheryma whipplei str. Twist
Subsystem of Tropheryma_whipplei_str._Twist_SEED_model (yw595/SEED), a genome-scale metabolic model of Tropheryma whipplei str. Twist. It holds 3 reactions and 4 genes.

1. D-Mannose 6-phosphate 1,6-phosphomutase (rxn01329), EC 5.4.2.8
   D-mannose-6-phosphate <-> D-Mannose1-phosphate  (cytosol)
   Genes: (peg.127) or (peg.17)

2. GDP:D-mannose-1-phosphate guanylyltransferase (rxn00640), EC 2.7.7.22
   GDP + D-Mannose1-phosphate <-> Phosphate + H+ + GDP-mannose  (cytosol)
   Genes: peg.356

3. D-Mannose-6-phosphate ketol-isomerase (rxn00559), EC 5.3.1.8
   D-mannose-6-phosphate <-> D-fructose-6-phosphate  (cytosol)
   Genes: peg.122

Genes: peg.127, peg.17, peg.122, peg.356